Cardiolipin Biosynthesis CL(13:0/18:0/18:0/22:0) (SMP0269837)

Organism: Mus musculus
Category: Metabolite Pathway / Metabolic

Summary:
Cardiolipin (CL) is an important component of the inner mitochondrial membrane where it constitutes about 20% of the total lipid composition. It is essential for the optimal function of numerous enzymes that are involved in mitochondrial energy metabolism (Wikipedia). Cardiolipin biosynthesis occurs mainly in the mitochondria, but there also exists an alternative synthesis route for CDP-diacylglycerol that takes place in the endoplasmic reticulum. This second route may supplement this pathway. All membrane-localized enzymes are coloured dark green in the image. First, dihydroxyacetone phosphate (or glycerone phosphate) from glycolysis is used by the cytosolic enzyme glycerol-3-phosphate dehydrogenase [NAD(+)] to synthesize sn-glycerol 3-phosphate. Second, the mitochondrial outer membrane enzyme glycerol-3-phosphate acyltransferase esterifies an acyl-group to the sn-1 position of sn-glycerol 3-phosphate to form 1-acyl-sn-glycerol 3-phosphate (lysophosphatidic acid or LPA). Third, the enzyme 1-acyl-sn-glycerol-3-phosphate acyltransferase converts LPA into phosphatidic acid (PA or 1,2-diacyl-sn-glycerol 3-phosphate) by esterifying an acyl-group to the sn-2 position of the glycerol backbone. PA is then transferred to the inner mitochondrial membrane to continue cardiolipin synthesis. Fourth, magnesium-dependent phosphatidate cytidylyltransferase catalyzes the conversion of PA into CDP-diacylglycerol. Fifth, CDP-diacylglycerol--glycerol-3-phosphate 3-phosphatidyltransferase synthesizes phosphatidylglycerophosphate (PGP). Sixth, phosphatidylglycerophosphatase and protein-tyrosine phosphatase dephosphorylates PGP to form phosphatidylglycerol (PG). Last, cardiolipin synthase catalyzes the synthesis of cardiolipin by transferring a phosphatidyl group from a second CDP-diacylglycerol to PG. It requires a divalent metal cation cofactor.

References:
PMID 3027100, PMID 3755721, PMID 3015943, PMID 1721057, PMID 16682971, PMID 16141072